One subsystem of AGORA 1.03 Aeromonas hydrophila subsp. hydrophila ATCC 7966, a genome-scale metabolic model of Aeromonas hydrophila subsp. hydrophila ATCC 7966: 15 reactions and 21 genes.

reaction | equation | compartment | EC | gene rule | PMID
3,4-Dihydroxy-2-butanone-4-phosphate synthase | D-ribulose 5-phosphate(2-) => 3,4-dihydroxy-2-butanone 4-phosphate + Formate + H+ | cytosol | 4.1.99.12 | 380703.5.peg.1254 or 380703.5.peg.3180 | -
riboflavin synthase | 4-(1-D-Ribitylamino)-5-aminouracil + 3,4-dihydroxy-2-butanone 4-phosphate => 6,7-Dimethyl-8-(1-D-ribityl)lumazine + 2 H2O + phosphate | cytosol | 2.5.1.78, 2.5.1.9 | 380703.5.peg.3178 | -
riboflavin synthase | 2 6,7-Dimethyl-8-(1-D-ribityl)lumazine => 4-(1-D-Ribitylamino)-5-aminouracil + Riboflavin | cytosol | 2.5.1.9 | 380703.5.peg.2013 or 380703.5.peg.3181 | -
flavin reductase (NAD) | H+ + NADH + Riboflavin => NAD+ + Reduced riboflavin | cytosol | 1.5.1.36, 1.5.1.41 | g.26547.CDS.1235 | -
Riboflavin Kinase | ATP + Riboflavin => ADP + FMN + H+ | cytosol | 2.7.1.26 | 380703.5.peg.654 | -
FMN Adenylyltransferase | ATP + FMN + H+ => FAD + Diphosphate | cytosol | 2.7.7.2 | 380703.5.peg.654 | -
Ferroxidase | 4 Fe2+ + 4 H+ + O2 => 4 Fe3+ + 2 H2O | cytosol | 1.16.3.1 | g.26547.CDS.1928 | -
GTP cyclohydrolase II | GTP + 3 H2O => 2,5-Diamino-6-hydroxy-4-(5-phosphoribosylamino)-pyrimidine + Formate + 2 H+ + Diphosphate | cytosol | - | g.26547.CDS.3651 or g.26547.CDS.1661 | -
diaminohydroxyphosphoribosylaminopyrimidine deaminase | 2,5-Diamino-6-hydroxy-4-(5-phosphoribosylamino)-pyrimidine + H2O + H+ => 5-Amino-6-(5-phosphoribosylamino)uracil + Ammonium | cytosol | - | (g.26547.CDS.3900 and g.26547.CDS.3900) or (g.26547.CDS.1906 or g.26547.CDS.2965) | -
5-amino-6-(5-phosphoribosylamino)uracil reductase | 5-Amino-6-(5-phosphoribosylamino)uracil + H+ + NADPH => 5-Amino-6-(5-phosphoribitylamino)uracil + NADP+ | cytosol | 1.1.1.193 | 380703.5.peg.3182 | -
pyrimidine phosphatase | 5-Amino-6-(5-phosphoribitylamino)uracil + H2O => 4-(1-D-Ribitylamino)-5-aminouracil + phosphate | cytosol | 3.1.3.-, 3.1.3.104 | unknown gene | -
GTP cyclohydrolase II (25drapp) | GTP + 3 H2O => 2,5-Diamino-6-(ribosylamino)-4-(3H)-pyrimidinone 5-phosphate + Formate + 2 H+ + Diphosphate | cytosol | 3.5.4.25 | 380703.5.peg.1739 or 380703.5.peg.3180 | -
diaminohydroxyphosphoribosylaminopryrimidine deaminase (25drapp) | 2,5-Diamino-6-(ribosylamino)-4-(3H)-pyrimidinone 5-phosphate + H2O + H+ => 5-Amino-6-(5-phosphoribosylamino)uracil + Ammonium | cytosol | 3.5.4.26 | 380703.5.peg.3182 | -
GTP diphosphokinase | ATP + GTP => AMP + Guanosine 3-diphosphate 5-triphosphate + H+ | cytosol | 2.7.6.5 | g.26547.CDS.185 or g.26547.CDS.898 | -
5-Nucleotidase (dTMP) | H2O + NMN => phosphate + N-Ribosylnicotinamide | cytosol | 3.1.3.35, 3.1.3.5, 3.1.3.89 | (g.26547.CDS.665 or g.26547.CDS.1032 or g.26547.CDS.3889) or g.26547.CDS.274 | -

Subsystem: Vitamin B2 metabolism